A KEGG organism pathway
Organism: Bacillus thuringiensis Bt407 (Prokaryotes > Bacteria > Bacilli > Bacillus)
Projected from a reference pathway through KEGG orthologs, so not all of it need apply to this organism.

[Reaction sequence 1]
(1) D-Fructose 6-phosphate => D-Glucosamine 6-phosphate. L-Glutamine + D-Fructose 6-phosphate <=> L-Glutamate + D-Glucosamine 6-phosphate (R00768, EC 2.6.1.16). Catalysed by glutamine---fructose-6-phosphate transaminase (isomerizing): glmS (BTB_c01910).
(2) D-Glucosamine 6-phosphate => alpha-D-Glucosamine 1-phosphate. alpha-D-Glucosamine 1-phosphate <=> D-Glucosamine 6-phosphate (R02060, EC 5.4.2.10). Catalysed by phosphoglucosamine mutase: glmM (BTB_c01900).
(3) alpha-D-Glucosamine 1-phosphate => N-Acetyl-alpha-D-glucosamine 1-phosphate. Acetyl-CoA + alpha-D-Glucosamine 1-phosphate <=> CoA + N-Acetyl-alpha-D-glucosamine 1-phosphate (R05332, EC 2.3.1.157). Catalysed by bifunctional UDP-N-acetylglucosamine pyrophosphorylase / glucosamine-1-phosphate N-acetyltransferase: glmU1 (BTB_c00550).
(4) N-Acetyl-alpha-D-glucosamine 1-phosphate => UDP-N-acetyl-alpha-D-glucosamine. UTP + N-Acetyl-alpha-D-glucosamine 1-phosphate <=> Diphosphate + UDP-N-acetyl-alpha-D-glucosamine (R00416, EC 2.7.7.23). Catalysed by bifunctional UDP-N-acetylglucosamine pyrophosphorylase / glucosamine-1-phosphate N-acetyltransferase: glmU1.
(5) UDP-N-acetyl-alpha-D-glucosamine => UDP-N-acetyl-3-(1-carboxyvinyl)-D-glucosamine. Phosphoenolpyruvate + UDP-N-acetyl-alpha-D-glucosamine <=> UDP-N-acetyl-3-(1-carboxyvinyl)-D-glucosamine + Orthophosphate (R00660, EC 2.5.1.7). Catalysed by UDP-N-acetylglucosamine 1-carboxyvinyltransferase: murA1 (BTB_c54890), murA2 (BTB_c55360).
(6) UDP-N-acetyl-3-(1-carboxyvinyl)-D-glucosamine => UDP-N-acetylmuramate. UDP-N-acetylmuramate + NAD+ <=> UDP-N-acetyl-3-(1-carboxyvinyl)-D-glucosamine + NADH + H+ (R03191, EC 1.3.1.98). Catalysed by UDP-N-acetylmuramate dehydrogenase: murB1 (BTB_c40370), murB2 (BTB_c52950). Alternatively: UDP-N-acetylmuramate + NADP+ <=> UDP-N-acetyl-3-(1-carboxyvinyl)-D-glucosamine + NADPH + H+ (R03192, EC 1.3.1.98). Catalysed by UDP-N-acetylmuramate dehydrogenase: murB1, murB2.

[Reaction sequence 2]
(1) D-Glucose 1-phosphate => dTDP-glucose. dTTP + D-Glucose 1-phosphate <=> Diphosphate + dTDP-glucose (R02328, EC 2.7.7.24). Catalysed by glucose-1-phosphate thymidylyltransferase: spsI (BTB_c12650).
(2) dTDP-glucose => dTDP-4-oxo-6-deoxy-D-glucose. dTDP-glucose <=> dTDP-4-oxo-6-deoxy-D-glucose + H2O (R06513, EC 4.2.1.46). Catalysed by dTDP-glucose 4,6-dehydratase: rfbB (BTB_c12670).
(3) dTDP-4-oxo-6-deoxy-D-glucose <=> dTDP-4-dehydro-beta-L-rhamnose (R06514, EC 5.1.3.13). Catalysed by dTDP-4-dehydrorhamnose 3,5-epimerase: rfbC2 (BTB_c12660).
(4) dTDP-4-dehydro-beta-L-rhamnose => dTDP-L-rhamnose. dTDP-L-rhamnose + NADP+ <=> dTDP-4-dehydro-beta-L-rhamnose + NADPH + H+ (R02777, EC 1.1.1.133). Catalysed by dTDP-4-dehydrorhamnose reductase: spsK (BTB_c12680).

[Reaction sequence 3]
(1) alpha-D-Glucose => alpha-D-Glucose 6-phosphate. ATP + alpha-D-Glucose <=> ADP + alpha-D-Glucose 6-phosphate (R01786, EC 2.7.1.2). Catalysed by glucokinase: glcK (BTB_c44060).
(2) alpha-D-Glucose 6-phosphate => D-Glucose 1-phosphate. D-Glucose 1-phosphate <=> alpha-D-Glucose 6-phosphate (R00959, EC 5.4.2.2). Catalysed by phosphoglucomutase: pgcA (BTB_c50830).
(3) D-Glucose 1-phosphate => UDP-glucose. UTP + D-Glucose 1-phosphate <=> Diphosphate + UDP-glucose (R00289, EC 2.7.7.9). Catalysed by UTP--glucose-1-phosphate uridylyltransferase: gtaB1 (BTB_c50820), gtaB2 (BTB_c54760).

[Reaction sequence 4]
(1) D-Fructose 6-phosphate <=> D-Mannose 6-phosphate. D-Mannose 6-phosphate <=> D-Fructose 6-phosphate (R00772, EC 5.3.1.8). Catalysed by mannose-6-phosphate isomerase: manA (BTB_c54590), yvyI (BTB_c54650).
(2) D-Mannose 6-phosphate <=> D-Mannose 1-phosphate (R01818, EC 5.4.2.8). Catalysed by mannose-1-phosphate guanylyltransferase / phosphomannomutase: glmU2 (BTB_c44100).
(3) D-Mannose 1-phosphate => GDP-mannose. GTP + D-Mannose 1-phosphate <=> Diphosphate + GDP-mannose (R00885, EC 2.7.7.13). Catalysed by mannose-1-phosphate guanylyltransferase: algA (BTB_c54660); mannose-1-phosphate guanylyltransferase / phosphomannomutase: glmU2.

[Reaction sequence 5]
(1) UDP-N-acetyl-alpha-D-glucosamine => UDP-2-acetamido-4-dehydro-2,6-dideoxyglucose. UDP-N-acetyl-alpha-D-glucosamine <=> UDP-2-acetamido-4-dehydro-2,6-dideoxyglucose + H2O (R10266, EC 4.2.1.135). Catalysed by UDP-N-acetylglucosamine 4,6-dehydratase: BTB_c38250.
(2) UDP-2-acetamido-4-dehydro-2,6-dideoxyglucose => UDP-2-acetamido-2,6-dideoxy-alpha-D-glucose. UDP-2-acetamido-4-dehydro-2,6-dideoxyglucose + NADPH + H+ <=> UDP-2-acetamido-2,6-dideoxy-alpha-D-glucose + NADP+ (R12556, EC 1.1.1.-). Catalysed by UDP-4-keto-6-deoxy-GlcNAc-4-reductase: BTB_c38240.

[Reaction sequence 6]
(1) UDP-N-acetyl-alpha-D-glucosamine <=> UDP-N-acetyl-D-mannosamine (R00420, EC 5.1.3.14). Catalysed by UDP-N-acetylglucosamine 2-epimerase (non-hydrolysing): mnaA (BTB_c53900).
(2) UDP-N-acetyl-D-mannosamine => UDP-N-acetyl-D-mannosaminouronate. UDP-N-acetyl-D-mannosamine + 2 NAD+ + H2O <=> UDP-N-acetyl-D-mannosaminouronate + 2 NADH + 2 H+ (R03317, EC 1.1.1.336). Catalysed by UDP-N-acetyl-D-mannosaminuronic acid dehydrogenase: epsD (BTB_c54740).

[Reaction sequence 7]
(1) UDP-N-acetyl-alpha-D-glucosamine => UDP-N-acetyl-2-amino-2-deoxy-D-glucuronate. UDP-N-acetyl-alpha-D-glucosamine + 2 NAD+ + H2O <=> UDP-N-acetyl-2-amino-2-deoxy-D-glucuronate + 2 NADH + 2 H+ (R00421, EC 1.1.1.136). Catalysed by UDP-N-acetyl-D-glucosamine dehydrogenase: capL (BTB_c05020).
(2) UDP-N-acetyl-2-amino-2-deoxy-D-glucuronate => UDP-N-acetyl-alpha-D-xylosamine. UDP-N-acetyl-2-amino-2-deoxy-D-glucuronate <=> UDP-N-acetyl-alpha-D-xylosamine + CO2 (R13350, EC 4.1.1.128). Catalysed by UDP-N-acetyl-alpha-D-glucosaminuronate decarboxylase: arnA (BTB_c05030).

[Reaction sequence 8 (genes listed for only part of it)]
(1) D-Glucose 1-phosphate => CDP-glucose. CTP + D-Glucose 1-phosphate <=> Diphosphate + CDP-glucose (R00956, EC 2.7.7.33). Catalysed by glucose-1-phosphate cytidylyltransferase: rfbF (BTB_c34210).
(2) CDP-glucose => CDP-4-dehydro-6-deoxy-D-glucose. CDP-glucose <=> CDP-4-dehydro-6-deoxy-D-glucose + H2O (R02426, EC 4.2.1.45). Catalysed by CDP-glucose 4,6-dehydratase: rfbG (BTB_c34220).
(3) CDP-4-dehydro-6-deoxy-D-glucose => CDP-4-dehydro-3,6-dideoxy-D-glucose. Reaction R03391 or R03392. No gene is listed for this step.
(4) CDP-4-dehydro-3,6-dideoxy-D-glucose => CDP-abequose. Reaction R08711. No gene is listed for this step.

[Further reactions]
  1,6-Anhydro-N-acetyl-beta-muramate => N-Acetylmuramic acid 6-phosphate. ATP + 1,6-Anhydro-N-acetyl-beta-muramate + H2O <=> ADP + N-Acetylmuramic acid 6-phosphate (R12755, EC 2.7.1.170). Catalysed by anhydro-N-acetylmuramic acid kinase: anmK (BTB_c24940).
  dTDP-4-amino-4,6-dideoxy-D-glucose => dTDP-4-acetamido-4,6-dideoxy-D-glucose. Acetyl-CoA + dTDP-4-amino-4,6-dideoxy-D-glucose <=> CoA + dTDP-4-acetamido-4,6-dideoxy-D-glucose (R10174, EC 2.3.1.209). Catalysed by dTDP-4-amino-4,6-dideoxy-D-glucose acyltransferase: BTB_c20130.
  UDP-glucose => UDP-glucuronate. UDP-glucose + H2O + 2 NAD+ <=> UDP-glucuronate + 2 NADH + 2 H+ (R00286, EC 1.1.1.22). Catalysed by UDPglucose 6-dehydrogenase: ywqF (BTB_c53910).
  UDP-glucose <=> UDP-alpha-D-galactose (R00291, EC 5.1.3.2). Catalysed by UDP-glucose 4-epimerase: BTB_c03260, galE1 (BTB_c54620), galE2 (BTB_c56490).
  D-Glucose 1-phosphate => ADP-glucose. ATP + D-Glucose 1-phosphate <=> Diphosphate + ADP-glucose (R00948, EC 2.7.7.27). Catalysed by glucose-1-phosphate adenylyltransferase: glgD (BTB_c50280), glgC (BTB_c50290).
  alpha-D-Glucose 6-phosphate <=> D-Fructose 6-phosphate (R13199, EC 5.3.1.9). Catalysed by glucose-6-phosphate isomerase: pgi (BTB_c50620).
  D-Fructose => D-Fructose 6-phosphate. ATP + D-Fructose <=> ADP + D-Fructose 6-phosphate (R00760, EC 2.7.1.4). Catalysed by fructokinase: ydjE (BTB_c08420).

Name of this pathway: Biosynthesis of nucleotide sugars - Bacillus thuringiensis Bt407
KEGG pathway btg01250
Class: Pathway map

[Modules complete in this genome]
  UDP-Glc biosynthesis, Glc => UDP-Glc (M00549)
  dTDP-L-Rha biosynthesis, Glc-1P => dTDP-L-Rha (M00793)
  UDP-GlcNAc biosynthesis, prokaryotes, Fru-6P => UDP-GlcNAc (M00909)
  UDP-MurNAc biosynthesis, Fru-6P => UDP-MurNAc (M00995)
  UDP-QuiNAc biosynthesis, UDP-GlcNAc => UDP-QuiNAc (M01009)
  UDP-ManNAcA biosynthesis, UDP-GlcNAc => UDP-ManNAcA (M01014)
  GDP-Man biosynthesis, Fru-6P => GDP-Man (M01000)
  UDP-XylNAc biosynthesis, UDP-GlcNAc => UDP-XylNAc (M01005)
